One subsystem of Path2Models BMID000000141734, a genome-scale metabolic model of Odoribacter splanchnicus (strain ATCC 29572 / DSM 20712 / JCM 15291 / NCTC 10825 / 1651/6): 6 reactions and 12 genes.
The model assigns no subsystems; reactions are grouped by the KEGG pathway of their KEGG reaction, so a group may be only a fragment of its pathway. Arrows are two-way because the pipeline did not curate directions.

reaction | equation | compartment | EC | gene rule | PMID
L-Alanine:NAD+ oxidoreductase (deaminating) | H2O + L-alanine zwitterion + NAD(+) <=> H(+) + NADH(2-) + NH4(+) + pyruvate | intracellular | 1.4.1.1 | Odosp_0782 or MetaCyc_GI68_787_MONOMER | -
L-glutamate:NAD+ oxidoreductase (deaminating) | H2O + NAD(+) + L-glutamate <=> H(+) + NADH(2-) + NH4(+) + 2-oxoglutarate | intracellular | 1.4.1.2, 1.4.1.3, 1.4.1.4 | Odosp_2250 or Odosp_2826 or Odosp_1327 or Odosp_2707 or Odosp_3285 | -
acetyl-CoA:phosphate acetyltransferase | CoA + acetyl phosphate(2-) <=> acetyl-CoA(4-) + phosphate | intracellular | 2.3.1.8 | Odosp_0669 or MetaCyc_GI68_674_MONOMER | -
3-Sulfo-L-alanine carboxy-lyase (taurine-forming) | H(+) + L-cysteate(1-) <=> CO(2) + taurine | intracellular | 4.1.1.-, 4.1.1.15, 4.1.1.29 | Odosp_1307 | -
3-Sulfino-L-alanine carboxy-lyase | H(+) + 3-sulfino-L-alanine <=> CO(2) + hypotaurine zwitterion | intracellular | 4.1.1.15, 4.1.1.29 | Odosp_1307 | -
ATP:acetate phosphotransferase | acetyl phosphate(2-) + ADP <=> acetate + ATP | intracellular | 2.7.2.1, 2.7.2.15 | Odosp_0668 or MetaCyc_GI68_673_MONOMER | -

Genes: Odosp_0782, MetaCyc_GI68_787_MONOMER, Odosp_0669, MetaCyc_GI68_674_MONOMER, Odosp_1307, Odosp_0668, MetaCyc_GI68_673_MONOMER, Odosp_2250, Odosp_2826, Odosp_1327, Odosp_2707, Odosp_3285

Subsystem: Taurine and hypotaurine metabolism